Fatty acid elongation in Bacillus amyloliquefaciens (strain ATCC 23350 / DSM 7 / BCRC 11601 / NBRC 15535 / NRRL B-14393)
Subsystem of Path2Models BMID000000141867, a genome-scale metabolic model of Bacillus amyloliquefaciens (strain ATCC 23350 / DSM 7 / BCRC 11601 / NBRC 15535 / NRRL B-14393). It holds 19 reactions and 7 genes.
The model assigns no subsystems; reactions are grouped by the KEGG pathway of their KEGG reaction, so a group may be only a fragment of its pathway. Arrows are two-way because the pipeline did not curate directions.

reaction | equation | compartment | EC | gene rule | PMID
MNXR343_i: butanoyl-CoA:acetyl-CoA C-butanoyltransferase | CoA + 3-oxohexanoyl-CoA <-> acetyl-CoA(4-) + butanoyl-CoA | intracellular | 2.3.1.155, 2.3.1.16, 2.3.1.9 | BAMF_1122 or BAMF_2315 or BAMF_3123 | -
MNXR344_i: Hexanoyl-CoA:acetyl-CoA C-acyltransferase | CoA + 3-oxooctanoyl-CoA <-> acetyl-CoA(4-) + hexanoyl-CoA | intracellular | 2.3.1.155, 2.3.1.16, 2.3.1.9 | BAMF_3123 | -
MNXR345_i: Octanoyl-CoA:acetyl-CoA C-acyltransferase | CoA + 3-oxodecanoyl-CoA <-> acetyl-CoA(4-) + octanoyl-CoA(4-) | intracellular | 2.3.1.155, 2.3.1.16, 2.3.1.9 | BAMF_3123 | -
MNXR346_i: Decanoyl-CoA:acetyl-CoA C-acyltransferase | CoA + 3-oxolauroyl-CoA <-> acetyl-CoA(4-) + decanoyl-CoA | intracellular | 2.3.1.155, 2.3.1.16, 2.3.1.9 | BAMF_3123 | -
MNXR347_i: Lauroyl-CoA:acetyl-CoA C-acyltransferase | CoA + 3-oxotetradecanoyl-CoA <-> acetyl-CoA(4-) + lauroyl-CoA(4-) | intracellular | 2.3.1.155, 2.3.1.16, 2.3.1.9 | BAMF_3123 | -
MNXR348_i: myristoyl-CoA:acetylCoA C-myristoyltransferase | CoA + 3-oxopalmitoyl-CoA(4-) <-> acetyl-CoA(4-) + myristoyl-CoA(4-) | intracellular | 2.3.1.155, 2.3.1.16, 2.3.1.9 | BAMF_3123 | -
MNXR2901_i: (S)-hydroxyhexanoyl-CoA:NAD+ oxidoreductase | H(+) + NADH(2-) + 3-oxohexanoyl-CoA <-> (S)-3-hydroxyhexanoyl-CoA + NAD(+) | intracellular | 1.1.1.211, 1.1.1.35 | BAMF_3124 | -
MNXR1866_i: (S)-Hydroxyhexanoyl-CoA hydro-lyase | H2O + trans-hex-2-enoyl-CoA <-> (S)-3-hydroxyhexanoyl-CoA | intracellular | 4.2.1.-, 4.2.1.17, 4.2.1.74 | BAMF_2659 | -
MNXR2902_i: (S)-hydroxyoctanoyl-CoA:NAD+ oxidoreductase | H(+) + NADH(2-) + 3-oxooctanoyl-CoA <-> (S)-3-hydroxyoctanoyl-CoA + NAD(+) | intracellular | 1.1.1.211, 1.1.1.35 | BAMF_3124 | -
MNXR1867_i: (S)-Hydroxyoctanoyl-CoA hydro-lyase | H2O + trans-oct-2-enoyl-CoA <-> (S)-3-hydroxyoctanoyl-CoA | intracellular | 4.2.1.17, 4.2.1.74 | BAMF_2659 | -
MNXR2903_i: (S)-hydroxydecanoyl-CoA:NAD+ oxidoreductase | H(+) + NADH(2-) + 3-oxodecanoyl-CoA <-> (S)-3-hydroxydecanoyl-CoA + NAD(+) | intracellular | 1.1.1.211, 1.1.1.35 | BAMF_3124 | -
MNXR1868_i: (S)-Hydroxydecanoyl-CoA hydro-lyase | H2O + trans-dec-2-enoyl-CoA <-> (S)-3-hydroxydecanoyl-CoA | intracellular | 4.2.1.17, 4.2.1.74 | BAMF_2659 | -
MNXR2904_i: (S)-3-hydroxydodecanoyl-CoA:NAD+ oxidoreductase | H(+) + NADH(2-) + 3-oxolauroyl-CoA <-> (S)-3-hydroxylauroyl-CoA + NAD(+) | intracellular | 1.1.1.211, 1.1.1.35 | BAMF_3124 | -
MNXR1869_i: (S)-3-Hydroxydodecanoyl-CoA hydro-lyase | H2O + trans-dodec-2-enoyl-CoA(4-) <-> (S)-3-hydroxylauroyl-CoA | intracellular | 4.2.1.17, 4.2.1.74 | BAMF_2659 | -
MNXR2905_i: (S)-3-Hydroxytetradecanoyl-CoA:NAD+ oxidoreductase | H(+) + NADH(2-) + 3-oxotetradecanoyl-CoA <-> (S)-3-hydroxytetradecanoyl-CoA + NAD(+) | intracellular | 1.1.1.211, 1.1.1.35 | BAMF_3124 | -
MNXR1870_i: (S)-3-Hydroxytetradecanoyl-CoA hydro-lyase | H2O + trans-tetradec-2-enoyl-CoA <-> (S)-3-hydroxytetradecanoyl-CoA | intracellular | 4.2.1.17, 4.2.1.74 | BAMF_2659 | -
MNXR2906_i: (S)-3-Hydroxyhexadecanoyl-CoA:NAD+ oxidoreductase | H(+) + NADH(2-) + 3-oxopalmitoyl-CoA(4-) <-> NAD(+) + (S)-3-hydroxypalmitoyl-CoA | intracellular | 1.1.1.211, 1.1.1.35 | BAMF_3124 | -
MNXR1871_i: (S)-3-Hydroxyhexadecanoyl-CoA hydro-lyase | H2O + (E)-hexadec-2-enoyl-CoA <-> (S)-3-hydroxypalmitoyl-CoA | intracellular | 4.2.1.17, 4.2.1.74 | BAMF_2659 | -
MNXR1988_i: Palmitoyl-CoA hydrolase | H2O + palmitoyl-CoA <-> H(+) + palmitate + CoA | intracellular | 3.1.2.2, 3.1.2.22 | BAMF_1116 or BAMF_2661 | -